Pentose phosphate pathway in Pseudomonas aeruginosa (strain ATCC 15692 / PAO1 / 1C / PRS 101 / LMG 12228)
Subsystem of Path2Models BMID000000140909, a genome-scale metabolic model of Pseudomonas aeruginosa (strain ATCC 15692 / PAO1 / 1C / PRS 101 / LMG 12228). It holds 32 reactions and 42 genes.
The model assigns no subsystems; reactions are grouped by the KEGG pathway of their KEGG reaction, so a group may be only a fragment of its pathway. Arrows are two-way because the pipeline did not curate directions.

1. D-fructose-1,6-bisphosphate D-glyceraldehyde-3-phosphate-lyase (glycerone-phosphate-forming) (MNXR2184_i), EC 4.1.2.13
   D-fructofuranose 1,6-bisphosphate(4-) <=> D-glyceraldehyde 3-phosphate + glycerone phosphate  (intracellular)
   Genes: fda [PA0555] or MetaCyc_GCXG_738_MONOMER or MetaCyc_GCXG_3065_MONOMER or MetaCyc_GCXG_3360_MONOMER

2. D-glyceraldehyde 3-phosphate:NADP+ oxidoreductase (MNXR6972_i), EC 1.2.1.9
   H2O + NADP(+) + D-glyceraldehyde 3-phosphate <=> 2 H(+) + 3-phospho-D-glycerate + NADPH  (intracellular)
   Genes: PA2323

3. 2-dehydro-3-deoxy-D-gluconate-6-phosphate D-glyceraldehyde-3-phosphate-lyase (MNXR1488_i), EC 4.1.2.-, 4.1.2.14
   pyruvate + D-glyceraldehyde 3-phosphate <=> 2-dehydro-3-deoxy-6-phosphonato-D-gluconate(3-)  (intracellular)
   Genes: PA3131 or PA3181

4. 6-Phospho-D-gluconate hydro-lyase(2-dehydro-3-deoxy-6-phospho-D-gluconate-forming) (MNXR1874_i), EC 4.2.1.12
   H2O + 2-dehydro-3-deoxy-6-phosphonato-D-gluconate(3-) <=> 6-phosphonatooxy-D-gluconate  (intracellular)
   Genes: edd [PA3194] or MetaCyc_GCXG_3428_MONOMER

5. 6-Phospho-2-dehydro-D-gluconate:NAD+ 2-oxidoreductase (MNXR14937_i), EC 1.1.1.43
   H(+) + NADH(2-) + 6-phospho-2-dehydro-D-gluconate(3-) <=> 6-phosphonatooxy-D-gluconate + NAD(+)  (intracellular)
   Genes: PA2263

6. 6-phospho-D-gluconate:NADP+ 2-oxidoreductase (MNXR4191_i), EC 1.1.1.43
   H(+) + 6-phospho-2-dehydro-D-gluconate(3-) + NADPH <=> 6-phosphonatooxy-D-gluconate + NADP(+)  (intracellular)
   Genes: PA2263

7. 6-Phospho-D-glucono-1,5-lactone lactonohydrolase (MNXR4190_i), EC 3.1.1.31
   H2O + 6-O-phosphono-D-glucono-1,5-lactone <=> H(+) + 6-phosphonatooxy-D-gluconate  (intracellular)
   Genes: pgl [PA3182] or MetaCyc_GCXG_3416_MONOMER

8. ATP:D-Gluconate 6-phosphotransferase (MNXR2794_i), EC 2.7.1.12
   H(+) + 6-phosphonatooxy-D-gluconate + ADP <=> ATP + D-gluconate  (intracellular)
   Genes: PA2321 or MetaCyc_GCXG_2534_MONOMER

9. D-Gluconate:(acceptor) 2-oxidoreductase (MNXR59281_i), EC 1.1.99.3
   H(+) + D-gluconate + FAD <=> H(+) + FADH2 + 2-dehydro-D-gluconate  (intracellular)
   Genes: PA2264 or PA2265 or PA3896

10. ATP:2-dehydro-D-gluconate 6-phosphate (MNXR8260_i), EC 2.7.1.13
   H(+) + 6-phospho-2-dehydro-D-gluconate(3-) + ADP <=> ATP + 2-dehydro-D-gluconate  (intracellular)
   Genes: PA2261 or MetaCyc_GCXG_2474_MONOMER

11. D-gluconate:NADP+ 2-oxidoreductase (MNXR6884_i), EC 1.1.1.215
   H(+) + 2-dehydro-D-gluconate + NADPH <=> D-gluconate + NADP(+)  (intracellular)
   Genes: PA3896 or PA2264 or PA2265

12. D-glucose-6-phosphate:NADP+ 1-oxidoreductase (MNXR2456_i), EC 1.1.1.49
   H(+) + 6-O-phosphono-D-glucono-1,5-lactone + NADPH <=> NADP(+) + beta-D-glucose 6-phosphate(2-)  (intracellular)
   Genes: zwf [PA3183] or PA5439 or MetaCyc_GCXG_3417_MONOMER or MetaCyc_GCXG_5729_MONOMER

13. alpha-D-Glucose 6-phosphate ketol-isomerase (MNXR6501_i), EC 5.1.3.15, 5.3.1.9
   alpha-D-glucose 6-phosphate(2-) <=> beta-D-glucose 6-phosphate(2-)  (intracellular)
   Genes: pgi [PA4732] or PA5422

14. 6-phospho-D-gluconate:NADP+ 2-oxidoreductase (decarboxylating) (MNXR2793_i), EC 1.1.1.-, 1.1.1.44
   CO(2) + D-ribulose 5-phosphate(2-) + NADPH <=> 6-phosphonatooxy-D-gluconate + NADP(+)  (intracellular)

15. Sedoheptulose-7-phosphate:D-glyceraldehyde-3-phosphate glycolaldehyde transferase (MNXR56324_i), EC 2.2.1.1
   sedoheptulose 7-phosphate(2-) + D-glyceraldehyde 3-phosphate <=> D-xylulose 5-phosphate(2-) + D-ribose 5-phosphate  (intracellular)
   Genes: tktA [PA0548] or MetaCyc_GCXG_731_MONOMER

16. ATP:D-ribose-5-phosphate diphosphotransferase (MNXR55861_i), EC 2.7.6.1
   H(+) + AMP + 5-phosphoribosyl diphosphate <=> ATP + D-ribose 5-phosphate  (intracellular)
   Genes: prs [PA4670] or MetaCyc_GCXG_4932_MONOMER

17. ATP:D-ribose 5-phosphotransferase (MNXR57089_i), EC 2.7.1.15
   H(+) + ADP + D-ribose 5-phosphate <=> ATP + beta-D-ribose  (intracellular)
   Genes: rbsK [PA1950]

18. D-ribose-5-phosphate aldose-ketose-isomerase (MNXR55894_i), EC 5.3.1.20, 5.3.1.6
   D-ribulose 5-phosphate(2-) <=> D-ribose 5-phosphate  (intracellular)
   Genes: rpiA [PA0330] or MetaCyc_GCXG_511_MONOMER

19. D-Ribose 1,5-phosphomutase (MNXR55844_i), EC 5.4.2.2, 5.4.2.7
   alpha-D-ribose 1-phosphate(2-) <=> D-ribose 5-phosphate  (intracellular)
   Genes: algC [PA5322]

20. D-Ribulose-5-phosphate 3-epimerase (MNXR4653_i), EC 5.1.3.1
   D-xylulose 5-phosphate(2-) <=> D-ribulose 5-phosphate(2-)  (intracellular)
   Genes: rpe [PA0607] or MetaCyc_GCXG_791_MONOMER

21. D-Fructose 6-phosphate:D-glyceraldehyde-3-phosphate glycolaldehyde transferase (MNXR35646_i), EC 2.2.1.1
   D-xylulose 5-phosphate(2-) + D-erythrose 4-phosphate(2-) <=> D-glyceraldehyde 3-phosphate + beta-D-fructofuranose 6-phosphate(2-)  (intracellular)
   Genes: tktA [PA0548] or MetaCyc_GCXG_731_MONOMER

22. sedoheptulose-7-phosphate:D-glyceraldehyde-3-phosphate glyceronetransferase (MNXR35645_i), EC 2.2.1.2
   D-erythrose 4-phosphate(2-) + beta-D-fructofuranose 6-phosphate(2-) <=> sedoheptulose 7-phosphate(2-) + D-glyceraldehyde 3-phosphate  (intracellular)
   Genes: tal [PA2796] or MetaCyc_GCXG_3015_MONOMER

23. 2-deoxy-D-ribose-5-phosphate acetaldehyde-lyase (D-glyceraldehyde-3-phosphate-forming) (MNXR1794_i), EC 4.1.2.4
   D-glyceraldehyde 3-phosphate + acetaldehyde <=> 2-deoxy-D-ribofuranose 5-phosphate(2-)  (intracellular)

24. R02750 (MNXR34453_i), EC 2.7.1.15
   H(+) + 2-deoxy-D-ribofuranose 5-phosphate(2-) + ADP <=> ATP + Deoxyribose  (intracellular)
   Genes: rbsK [PA1950]

25. 2-deoxy-D-ribose 1-phosphate 1,5-phosphomutase (MNXR4396_i), EC 5.4.2.7
   2-deoxy-alpha-D-ribose 1-phosphate(2-) <=> 2-deoxy-D-ribofuranose 5-phosphate(2-)  (intracellular)

26. D-Fructose-1,6-bisphosphate 1-phosphohydrolase (MNXR39683_i), EC 3.1.3.11
   H2O + D-fructofuranose 1,6-bisphosphate(4-) <=> beta-D-fructofuranose 6-phosphate(2-) + phosphate  (intracellular)
   Genes: fbp [PA5110] or MetaCyc_GCXG_5390_MONOMER

27. alpha-D-Glucose 6-phosphate ketol-isomerase (MNXR35757_i), EC 5.3.1.9
   beta-D-fructofuranose 6-phosphate(2-) <=> alpha-D-glucose 6-phosphate(2-)  (intracellular)
   Genes: pgi [PA4732] or MetaCyc_GCXG_5006_MONOMER

28. ATP:D-fructose-6-phosphate 1-phosphotransferase (MNXR39694_i), EC 2.7.1.11
   H(+) + D-fructofuranose 1,6-bisphosphate(4-) + ADP <=> ATP + beta-D-fructofuranose 6-phosphate(2-)  (intracellular)
   Genes: fbp [PA5110]

29. ADP:D-fructose-6-phosphate 1-phosphotransferase (MNXR39702_i), EC 2.7.1.146
   H(+) + AMP + D-fructofuranose 1,6-bisphosphate(4-) <=> ADP + beta-D-fructofuranose 6-phosphate(2-)  (intracellular)
   Genes: fbp [PA5110]

30. ATP:ribose-1,5-bisphosphate phosphotransferase (MNXR55872_i), EC 2.7.4.23
   5-phosphoribosyl diphosphate + ADP <=> ATP + alpha-D-ribose 1,5-bisphosphate  (intracellular)
   Genes: PA3373

31. D-glucose:ubiquinone oxidoreductase (MNXR36337_i), EC 1.1.5.2
   D-glucono-1,5-lactone + Ubiquinol <=> D-glucopyranose + Ubiquinone  (intracellular)
   Genes: gcd [PA2290]

32. D-glucose:acceptor 1-oxidoreductase (MNXR56635_i), EC 1.1.99.10, 1.1.99.35
   AH2 + D-glucono-1,5-lactone <=> D-glucopyranose + an oxidized electron acceptor  (intracellular)
   Genes: gcd [PA2290]

Genes: fda, MetaCyc_GCXG_738_MONOMER, MetaCyc_GCXG_3065_MONOMER, MetaCyc_GCXG_3360_MONOMER, fbp, MetaCyc_GCXG_5390_MONOMER, pgi, MetaCyc_GCXG_5006_MONOMER, PA5422, PA2323, PA3373, PA3131, PA3181, rbsK, prs, MetaCyc_GCXG_4932_MONOMER, tktA, MetaCyc_GCXG_731_MONOMER, rpiA, MetaCyc_GCXG_511_MONOMER, rpe, MetaCyc_GCXG_791_MONOMER, PA2263, PA2261, MetaCyc_GCXG_2474_MONOMER, pgl, MetaCyc_GCXG_3416_MONOMER, zwf, PA5439, MetaCyc_GCXG_3417_MONOMER, MetaCyc_GCXG_5729_MONOMER, edd, MetaCyc_GCXG_3428_MONOMER, PA2321, MetaCyc_GCXG_2534_MONOMER, gcd, PA2264, PA2265, PA3896, tal, MetaCyc_GCXG_3015_MONOMER, algC